A KEGG organism pathway
Organism: Burkholderia thailandensis USAMRU Malaysia #20 (Prokaryotes > Bacteria > Betaproteobacteria > Burkholderia)
Genes are placed on KEGG's reference pathway by orthology. The organism may not use every step.
Only part of this genome's gene assignments is listed here.

## Reaction sequence 1
Step 1: L-Tyrosine => (2S)-3-(4-Hydroxyphenyl)-2-isocyanopropanoate. L-Tyrosine + D-Ribulose 5-phosphate <=> (2S)-3-(4-Hydroxyphenyl)-2-isocyanopropanoate + Hydroxyacetone + Formaldehyde + Orthophosphate + H2O (R12150, EC 4.1.99.24). Catalysed by L-tyrosine isonitrile synthase: BTRA_5287.
Step 2: (2S)-3-(4-Hydroxyphenyl)-2-isocyanopropanoate => (2E)-3-(4-Hydroxyphenyl)-2-isocyanoprop-2-enoate. (2S)-3-(4-Hydroxyphenyl)-2-isocyanopropanoate + 2-Oxoglutarate + Oxygen <=> (2E)-3-(4-Hydroxyphenyl)-2-isocyanoprop-2-enoate + Succinate + CO2 + H2O (R12081, EC 1.14.20.9). Catalysed by L-tyrosine isonitrile desaturase/decarboxylase: pvcB (BTRA_5288).
Step 3: (2E)-3-(4-Hydroxyphenyl)-2-isocyanoprop-2-enoate <=> Paerucumarin (R12884). Catalysed by paerucumarin biosynthesis protein PvcC: BTRA_5289.

The pathway described above: Biosynthesis of various other secondary metabolites - Burkholderia thailandensis USAMRU Malaysia #20
KEGG pathway bthm00997
Class: Metabolism > Biosynthesis of other secondary metabolites
